De Novo Triacylglycerol Biosynthesis TG(i-22:0/i-22:0/a-21:0) (SMP0042407, PW043311)

Organism: Homo sapiens
Category: Metabolic

Description
A triglyceride (TG, triacylglycerol, TAG, or triacylglyceride) is an ester derived from glycerol and three fatty acids. Triglycerides are the main constituents of body fat in humans and other animals, as well as vegetable fat. They are also present in the blood to enable the bidirectional transference of adipose fat and blood glucose from the liver, and are a major component of human skin oils. (Wikipedia) De novo biosynthesis of triglycerides is also known as the phosphatidic acid pathway, and it is mainly associated with the liver and adipose tissue. All membrane-localized enzymes are coloured dark green in the image. First, dihydroxyacetone phosphate (or glycerone phosphate) from glycolysis is used by the cytosolic enzyme glycerol-3-phosphate dehydrogenase [NAD(+)] to synthesize sn-glycerol 3-phosphate. Second, the mitochondrial outer membrane enzyme glycerol-3-phosphate acyltransferase esterifies an acyl-group to the sn-1 position of sn-glycerol 3-phosphate to form 1-acyl-sn-glycerol 3-phosphate (lysophosphatidic acid or LPA). The next three steps are localized to the endoplasmic reticulum membrane. The enzyme 1-acyl-sn-glycerol-3-phosphate acyltransferase converts LPA into phosphatidic acid (1,2-diacyl-sn-glycerol 3-phosphate) by esterifying an acyl-group to the sn-2 position of the glycerol backbone. Next, magnesium-dependent phosphatidate phosphatase catalyzes the conversion of phosphatidic acid into diacylglycerol. Last, the enzyme diacylglycerol O-acyltransferase synthesizes triacylglycerol from diacylglycerol and a fatty acyl-CoA.

Reactions
1. NADH + Dihydroxyacetone phosphate + Hydrogen Ion => NAD + Glycerol 3-phosphate; catalysed by Glycerol-3-phosphate dehydrogenase [NAD(+)], cytoplasmic (GPD1)
2. Isodocosanoyl-CoA + Glycerol 3-phosphate => Coenzyme A + LPA(i-22:0/0:0); catalysed by Glycerol-3-phosphate acyltransferase 1, mitochondrial (GPAM)
3. LPA(i-22:0/0:0) + Isodocosanoyl-CoA => Coenzyme A + PA(i-22:0/i-22:0); catalysed by 1-acyl-sn-glycerol-3-phosphate acyltransferase alpha (AGPAT1)
4. Water + PA(i-22:0/i-22:0) => DG(i-22:0/i-22:0/0:0) + Phosphate; catalysed by Phosphatidate phosphatase LPIN1 (LPIN1)
5. DG(i-22:0/i-22:0/0:0) + Anteisoheneicosanoyl-CoA => Coenzyme A + TG(i-22:0/i-22:0/a-21:0); catalysed by Diacylglycerol O-acyltransferase 1 (DGAT1)

Linked pathways
Glycolysis via Dihydroxyacetone phosphate

Proteins
Glycerol-3-phosphate acyltransferase 1, mitochondrial (GPAM, Q9HCL2); Glycerol-3-phosphate dehydrogenase [NAD(+)], cytoplasmic (GPD1, P21695); 1-acyl-sn-glycerol-3-phosphate acyltransferase alpha (AGPAT1, Q99943); Diacylglycerol O-acyltransferase 1 (DGAT1, O75907); Phosphatidate phosphatase LPIN1 (LPIN1, Q14693)

Metabolites
Anteisoheneicosanoyl-CoA; Coenzyme A; DG(i-22:0/i-22:0/0:0); Dihydroxyacetone phosphate; Glycerol 3-phosphate; Hydrogen Ion; Isodocosanoyl-CoA; LPA(i-22:0/0:0); NAD; NADH; PA(i-22:0/i-22:0); Phosphate; TG(i-22:0/i-22:0/a-21:0); Water

References
PMID 18238778, PMID 21873652, PMID 16214399, PMID 8944226, PMID 24549054, PMID 7772607, PMID 14702039, PMID 17974005